GCA_013009555.1 (dienerlab/2026_strain_course): partial TCA cycle (obligate autotrophs)
Organism: an organism or community that the file does not name
27 reactions and 5 genes.

reaction | equation | compartment | EC | gene rule | PMID
(S)-Malate:oxygen oxidoreductase | L-Malate + O2 => Oxaloacetate + H2O2 | cytosol | 1.1.5.4 | - | -
acetyl-CoA:oxaloacetate C-acetyltransferase (thioester-hydrolysing) | H2O + Acetyl-CoA + Oxaloacetate => H+ + CoA + Citrate | cytosol | 2.3.3.3, 2.3.3.16, 2.3.3.1 | - | -
citrate hydroxymutase | Citrate <=> Isocitrate | cytosol | 4.2.1.3 | CP046176_1_693 | -
Isocitrate:NADP+ oxidoreductase (decarboxylating) | NADP + Isocitrate => CO2 + NADPH + 2-Oxoglutarate | cytosol | 1.1.1.42 | CP046176_1_694 | -
Isocitrate:NADP+ oxidoreductase (decarboxylating) | NADP + Isocitrate <=> H+ + NADPH + Oxalosuccinate | cytosol | 1.1.1.42 | CP046176_1_694 | -
oxalosuccinate carboxy-lyase (2-oxoglutarate-forming) | H+ + Oxalosuccinate => CO2 + 2-Oxoglutarate | cytosol | 1.1.1.42 | CP046176_1_694 | -
Isocitrate:NADP+ oxidoreductase | NADP + D-threo-Isocitric acid <=> H+ + NADPH + Oxalosuccinate | cytosol | 1.1.1.42 | CP046176_1_694 | -
Isocitrate:NADP+ oxidoreductase | NADP + D-erythro-Isocitric acid <=> H+ + NADPH + Oxalosuccinate | cytosol | 1.1.1.42 | CP046176_1_694 | -
isocitrate hydro-lyase (cis-aconitate-forming) | Isocitrate <=> H2O + cis-Aconitate | cytosol | 4.2.1.3 | CP046176_1_693 | -
citrate hydro-lyase (cis-aconitate-forming) | Citrate <=> H2O + cis-Aconitate | cytosol | 4.2.1.3 | CP046176_1_693 | -
isocitrate hydro-lyase (cis-aconitate-forming) | D-threo-Isocitric acid <=> H2O + cis-Aconitate | cytosol | 4.2.1.3 | CP046176_1_693 | -
isocitrate hydro-lyase (cis-aconitate-forming) | D-erythro-Isocitric acid <=> H2O + cis-Aconitate | cytosol | 4.2.1.3 | CP046176_1_693 | -
citrate hydroxymutase | Citrate <=> D-threo-Isocitric acid | cytosol | 4.2.1.3 | CP046176_1_693 | -
Isocitrate:NADP+ oxidoreductase (decarboxylating) | NADP + D-threo-Isocitric acid => CO2 + NADPH + 2-Oxoglutarate | cytosol | 1.1.1.42 | CP046176_1_694 | -
citrate hydroxymutase | Citrate <=> D-erythro-Isocitric acid | cytosol | 4.2.1.3 | CP046176_1_693 | -
Isocitrate:NADP+ oxidoreductase (decarboxylating) | NADP + D-erythro-Isocitric acid => CO2 + NADPH + 2-Oxoglutarate | cytosol | 1.1.1.42 | CP046176_1_694 | -
(S)-malate hydro-lyase (fumarate-forming) | L-Malate <=> H2O + Fumarate | cytosol | 4.2.1.2 | CP046176_1_2900 or CP046176_1_585 | -
fumarate reductase | Fumarate + Menaquinol 8 => Succinate + Menaquinone 8 | cytosol | 1.3.5.1 | CP046176_1_4500 | -
fumarate reductase complex (i.e. FRD, involved in anaerobic respiration, repressed in aerobic respiration) | Succinate + Ubiquinone-8 => Fumarate + Ubiquinol-8 | cytosol | 1.3.5.1 | CP046176_1_4500 | -
fumarate reductase | Fumarate + 2-Demethylmenaquinol 8 => Succinate + 2-Demethylmenaquinone 8 | cytosol | 1.3.5.1 | CP046176_1_4500 | -
Succinic dehydrogenase | Succinate + Ubiquinone-6 => Fumarate + Ubiquinol-6 | cytosol | 1.3.5.1 | CP046176_1_4500 | -
fumarate reductase | Fumarate + Menaquinol6 => Succinate + Menaquinone6 | cytosol | 1.3.5.1 | CP046176_1_4500 | -
succinate dehydrogenase (menaquinol 7:0 proton) | Fumarate [cytosol] + mql7 [extracellular space] <=> Succinate [cytosol] + Menaquinone 7 [extracellular space] | several | 1.3.5.1 | CP046176_1_4500 | -
MDH4 | L-Malate + Menaquinone6 => Oxaloacetate + Menaquinol6 | cytosol | 1.1.5.4 | - | -
succinate dehydrogenase (methylmenaquinol 7: 0proton) | Fumarate [cytosol] + methymenaquinol 7 [extracellular space] => Succinate [cytosol] + methylmenaquinone 7 [extracellular space] | several | 1.3.5.1 | CP046176_1_4500 | -
Malate dehydrogenase (menaquinone 8 as acceptor) | L-Malate + Menaquinone 8 => Oxaloacetate + Menaquinol 8 | cytosol | 1.1.5.4 | - | -
FAD-dependent malate dehydrogenase | L-Malate + Ubiquinone-8 => Oxaloacetate + Ubiquinol-8 | cytosol | 1.1.5.4 | - | -